SRR9274800.asm1 (Gibbons-Lab/2021_microbiome_course_data): Nucleotides and nucleic acids
Organism: an organism or community that the file does not name
7 reactions and 3 genes.
The model file names no subsystems; reactions are grouped by the subsystem or pathway that their identifiers have in BiGG, VMH, KEGG or MetaCyc, so a group may be only a fragment of its pathway.

1. NAD kinase  GTP (NADK1), EC 2.7.1.23
   GTP + NAD+ => GDP + H+ + NADP+  (cytosol)
   Genes: k141_63_130

2. NAD kinase  dATP (NADK2), EC 2.7.1.23
   DATP + NAD+ => DADP + H+ + NADP+  (cytosol)
   Genes: k141_63_130

3. NAD kinase  dGTP (NADK3), EC 2.7.1.23
   DGTP + NAD+ => DGDP + H+ + NADP+  (cytosol)
   Genes: k141_63_130

4. NAD kinase  dCTP (NADK4), EC 2.7.1.23
   DCTP + NAD+ => DCDP + H+ + NADP+  (cytosol)
   Genes: k141_63_130

5. NAD kinase  dTTP (NADK5), EC 2.7.1.23
   DTTP + NAD+ => DTDP + H+ + NADP+  (cytosol)
   Genes: k141_63_130

6. Phosphoribosylformylglycinamidine synthase (PRFGS_1), EC 6.3.5.3
   ATP + N2-Formyl-N1-(5-phospho-D-ribosyl)glycinamide + L-Glutamine + H2O => ADP + 2-(Formamido)-N1-(5-phospho-D-ribosyl)acetamidine + L-Glutamate + 2 H+ + Phosphate  (cytosol)
   Genes: k141_63_70

7. Phosphoribosylaminoimidazole synthetase (PRAIS_1), EC 6.3.3.1
   ATP + 2-(Formamido)-N1-(5-phospho-D-ribosyl)acetamidine => ADP + 5-amino-1-(5-phospho-D-ribosyl)imidazole + H+ + Phosphate  (cytosol)
   Genes: k141_63_54

Genes: k141_63_130, k141_63_54, k141_63_70